One subsystem of EMBL GEMs Kallipyga gabonensis GM4, a genome-scale metabolic model of Kallipyga gabonensis GM4: 17 reactions and 8 genes.
The model file names no subsystems; reactions are grouped by the subsystem or pathway that their identifiers have in BiGG, VMH, KEGG or MetaCyc, so a group may be only a fragment of its pathway.

1. 3-deoxy-D-arabino-heptulosonate 7-phosphate synthetase, EC 2.5.1.54
   D-Erythrose 4-phosphate + H2O + Phosphoenolpyruvate → 2-Dehydro-3-deoxy-D-arabino-heptonate 7-phosphate + Phosphate  (cytosol)
   Genes: WP_082338170.1

2. 3-dehydroquinate synthase, EC 4.2.3.4
   2-Dehydro-3-deoxy-D-arabino-heptonate 7-phosphate → 3-Dehydroquinate + Phosphate  (cytosol)
   Genes: WP_053943194.1

3. 3-dehydroquinate dehydratase, irreversible, EC 4.2.1.10
   3-Dehydroquinate → 3-Dehydroshikimate + H2O  (cytosol)
   Genes: WP_082338172.1

4. Shikimate dehydrogenase, EC 1.1.1.282
   3-Dehydroshikimate + H+ + NADPH ⇌ NADP+ + Shikimate  (cytosol)
   Genes: WP_053943196.1

5. Shikimate kinase, EC 2.7.1.71
   ATP + Shikimate → ADP + H+ + Shikimate 5-phosphate  (cytosol)

6. 3-phosphoshikimate 1-carboxyvinyltransferase, EC 2.5.1.19
   Phosphoenolpyruvate + Shikimate 5-phosphate ⇌ 5-O-(1-Carboxyvinyl)-3-phosphoshikimate + Phosphate  (cytosol)
   Genes: WP_082338168.1

7. Chorismate synthase, EC 4.2.3.5
   5-O-(1-Carboxyvinyl)-3-phosphoshikimate → Chorismate + Phosphate  (cytosol)
   Genes: WP_053943195.1

8. Anthranilate synthase, EC 4.1.3.27
   Chorismate + L-Glutamine → Anthranilate + L-Glutamate + H+ + Pyruvate  (cytosol)
   Genes: WP_053943430.1

9. Anthranilate phosphoribosyltransferase, EC 2.4.2.18
   Anthranilate + 5-Phospho-alpha-D-ribose 1-diphosphate → Diphosphate + N-(5-Phospho-D-ribosyl)anthranilate  (cytosol)

10. Phosphoribosylanthranilate isomerase (irreversible), EC 5.3.1.24
   N-(5-Phospho-D-ribosyl)anthranilate → 1-(2-Carboxyphenylamino)-1-deoxy-D-ribulose 5-phosphate  (cytosol)

11. Indole-3-glycerol-phosphate synthase, EC 4.1.1.48
   1-(2-Carboxyphenylamino)-1-deoxy-D-ribulose 5-phosphate + H+ → C'-(3-Indolyl)-glycerol 3-phosphate + CO2 + H2O  (cytosol)

12. Tryptophan synthase (indoleglycerol phosphate), EC 4.2.1.20
   C'-(3-Indolyl)-glycerol 3-phosphate + L-Serine → Glyceraldehyde 3-phosphate + H2O + L-Tryptophan  (cytosol)

13. Tyrosine transaminase, EC 2.6.1.1, 2.6.1.5, 2.6.1.57
   2-Oxoglutarate + L-Tyrosine ⇌ 3-(4-Hydroxyphenyl)pyruvate + L-Glutamate  (cytosol)

14. Indolepyruvate ferredoxin oxidoreductase (hydroxyphenylpyvurate)
   3-(4-Hydroxyphenyl)pyruvate + CoA + Ferredoxin (oxidized form 4:2) ⇌ CO2 + H+ + 4 Hydroxyphenylacetyl CoA C29H42N7O18P3S + Ferredoxin (reduced form 4:2)  (cytosol)

15. Indolepyruvate ferredoxin oxidoreductase (phenylpyvurate)
   CoA + Phenylpyruvate + Ferredoxin (oxidized form 4:2) ⇌ CO2 + H+ + Phenylacetyl-CoA + Ferredoxin (reduced form 4:2)  (cytosol)

16. Chorismate mutase, EC 5.4.99.5
   Chorismate → Prephenate  (cytosol)
   Genes: WP_053942174.1

17. Prephenate dehydratase, EC 4.2.1.91
   H+ + Prephenate → CO2 + H2O + Phenylpyruvate  (cytosol)
   Genes: WP_053942174.1

Subsystem: Tyrosine, Tryptophan, and Phenylalanine Metabolism